AGORA2 Desulfovibrio desulfuricans subsp desulfuricans str ATCC 27774: Urea cycle
Organism: Desulfovibrio desulfuricans subsp desulfuricans str ATCC 27774
8 reactions and 10 genes.

- Acetyl-CoA + L-glutamate → N-acetyl-L-glutamate(2-) + Coenzyme A + proton in the cytosol. N-acetylglutamate synthase (EC 2.3.1.1), encoded by 525146.4.1940.peg or 525146.4.2413_19_1.peg or 525146.4.2413_19_1.peg.
- N(2)-acetyl-L-ornithine + Water ⇌ Acetate + Ornithine in the cytosol. Acetylornithine deacetylase, reversible (EC 3.5.1.14, 3.5.1.16), encoded by 525146.4.2281.peg.
- Carbamoyl phosphate + Ornithine ⇌ L-citrulline + proton + hydrogenphosphate in the cytosol. ornithine carbamoyltransferase (EC 2.1.3.3), encoded by 525146.4.1275_21.peg or 525146.4.1941_21.peg.
- proton + Ornithine → Carbon dioxide + Putrescine in the cytosol. Ornithine Decarboxylase (EC 4.1.1.17), encoded by WP_012625219.1 or DDES_RS08355.
- S-Adenosylmethioninamine + Putrescine → 5-Methylthioadenosine + proton + Spermidine in the cytosol. Spermidine Synthase (EC 2.5.1.16), no gene assigned.
- S-Adenosylmethioninamine + Spermidine → 5-Methylthioadenosine + proton + spermine(4+) in the cytosol. Spermine Synthase (EC 2.5.1.16, 2.5.1.22), encoded by DDES_RS10695 or WP_012625650.1.
- 2-acetamido-5-oxopentanoate + Nicotinamide adenine dinucleotide phosphate + hydrogenphosphate ⇌ N-acetyl-L-gamma-glutamyl phosphate(3-) + proton + Nicotinamide adenine dinucleotide phosphate - reduced in the cytosol. N-acetyl-g-glutamyl-phosphate reductase (EC 1.2.1.38), encoded by 525146.4.230.peg.
- L-Glutamate 5-semialdehyde → 1-Pyrroline-5-carboxylate + Water + proton in the cytosol. L-Glutamate 5-Semialdehyde Dehydratase (Spontaneous), no gene assigned.